One subsystem of KBase model GCF_000517605.1, a genome-scale metabolic model of Rhizobium leguminosarum bv. trifolii WSM1689: 16 reactions and 21 genes.
The model file names no subsystems; reactions are grouped by the subsystem or pathway that their identifiers have in BiGG, VMH, KEGG or MetaCyc, so a group may be only a fragment of its pathway.

1. rxn03397_c0, EC 2.1.1.201
   S-Adenosyl-L-methionine + 2-Octaprenyl-6-methoxy-1,4-benzoquinone => S-Adenosyl-homocysteine + H+ + 2-Octaprenyl-3-methyl-6-methoxy-1,4-benzoquinone  (cytosol)
   Genes: RLEG3_RS00825

2. 3-demethylubiquinone-9 3-o-methyltransferase, EC 2.1.1.64
   S-Adenosyl-L-methionine + 2-Octaprenyl-3-methyl-5-hydroxy-6-methoxy-1,4-benzoquinone <=> S-Adenosyl-homocysteine + H+ + Ubiquinone-8  (cytosol)
   Genes: RLEG3_RS19415

3. S-adenosyl-L-methionine:3-(all-trans-octaprenyl)benzene-1,2-diol 2-O-methyltransferase, EC 2.1.1.222
   S-Adenosyl-L-methionine + 2-Octaprenyl-6-hydroxyphenol <=> S-Adenosyl-homocysteine + H+ + 2-Octaprenyl-6-methoxyphenol  (cytosol)
   Genes: RLEG3_RS19415

4. 2-Octaprenyl-3-methyl-6-methoxy-1,4-benzoquinone ,NADPH2:oxygen oxidoreductase, EC 1.14.13.-
   NADPH + O2 + H+ + 2-Octaprenyl-3-methyl-6-methoxy-1,4-benzoquinone => H2O + NADP + 2-Octaprenyl-3-methyl-5-hydroxy-6-methoxy-1,4-benzoquinone  (cytosol)
   Genes: RLEG3_RS12785

5. L-Tyrosine:2-oxoglutarate aminotransferase, EC 2.6.1.1, 2.6.1.5, 2.6.1.57
   2-Oxoglutarate + L-Tyrosine <=> L-Glutamate + p-hydroxyphenylpyruvate  (cytosol)
   Genes: (RLEG3_RS25355 and RLEG3_RS14995 and RLEG3_RS05555 and RLEG3_RS31560 and RLEG3_RS32760 and RLEG3_RS30840 and RLEG3_RS31250 and RLEG3_RS13990 and RLEG3_RS10985 and RLEG3_RS08830) or (RLEG3_RS20965 and RLEG3_RS19685 and RLEG3_RS05865)

6. 4-Hydroxyphenylpyruvate:oxygen oxidoreductase (hydroxylating,decarboxylating), EC 1.13.11.27
   O2 + p-hydroxyphenylpyruvate <=> CO2 + Homogentisate  (cytosol)
   Genes: RLEG3_RS29550 and RLEG3_RS07830 and RLEG3_RS28340

7. rxn04674, EC 2.1.1.163
   S-Adenosyl-L-methionine + Demethylphylloquinone => S-Adenosyl-homocysteine + H+ + Vitamin K1  (cytosol)
   Genes: RLEG3_RS00825

8. chorismate pyruvate-lyase (4-hydroxybenzoate-forming), EC 4.1.3.40
   Chorismate => Pyruvate + 4-Hydroxybenzoate  (cytosol)

9. solanesyl-diphosphate:4-hydroxybenzoate nonaprenyltransferase, EC 2.5.1.39
   4-Hydroxybenzoate + Solanesyl diphosphate <=> PPi + H+ + Nonaprenyl-4-hydroxybenzoate  (cytosol)
   Genes: RLEG3_RS03080

10. all-trans-octaprenyl-diphosphate:4-hydroxybenzoate 3-octaprenyltransferase, EC 2.5.1.-, 2.5.1.39
   4-Hydroxybenzoate + Farnesylfarnesylgeraniol => PPi + H+ + 3-Octaprenyl-4-hydroxybenzoate  (cytosol)
   Genes: RLEG3_RS03080

11. 3-octaprenyl-4-hydroxybenzoate carboxy-lyase, EC 4.1.1.-
   H+ + 3-Octaprenyl-4-hydroxybenzoate => CO2 + 2-Octaprenylphenol  (cytosol)

12. rxn03394, EC 1.14.13.-
   NADPH + O2 + H+ + 2-Octaprenylphenol => H2O + NADP + 2-Octaprenyl-6-hydroxyphenol  (cytosol)
   Genes: RLEG3_RS23500

13. (1R,6R)-6-hydroxy-2-succinylcyclohexa-2,4-diene-1-carboxylate hydrolyase (2-succinylbenzoate-forming), EC 4.2.1.113
   SHCHC => H2O + Succinylbenzoate  (cytosol)

14. O-Succinylbenzoate:CoA ligase (AMP-forming), EC 6.2.1.26
   ATP + CoA + Succinylbenzoate => PPi + AMP + H+ + Succinylbenzoyl-CoA  (cytosol)

15. O-Succinylbenzoyl-CoA 1,4-dihydroxy-2-naphthoate-lyase, EC 4.1.3.36
   Succinylbenzoyl-CoA => CoA + 1-4-Dihydroxy-2-naphthoate  (cytosol)

16. Chorismate hydroxymutase, EC 5.4.4.2, 5.4.99.6
   Chorismate => Isochorismate  (cytosol)

Genes: RLEG3_RS19415, RLEG3_RS03080, RLEG3_RS00825, RLEG3_RS25355, RLEG3_RS14995, RLEG3_RS05555, RLEG3_RS31560, RLEG3_RS32760, RLEG3_RS30840, RLEG3_RS31250, RLEG3_RS13990, RLEG3_RS10985, RLEG3_RS08830, RLEG3_RS20965, RLEG3_RS19685, RLEG3_RS05865, RLEG3_RS12785, RLEG3_RS29550, RLEG3_RS07830, RLEG3_RS28340, RLEG3_RS23500

Subsystem: Ubiquinone and other terpenoid-quinone biosynthesis